KBase model GCF_000092385.1: Phenylalanine, tyrosine and tryptophan biosynthesis
Organism: Streptomyces bingchenggensis BCW-1
19 reactions and 19 genes.
The model file names no subsystems; reactions are grouped by the subsystem or pathway that their identifiers have in BiGG, VMH, KEGG or MetaCyc, so a group may be only a fragment of its pathway.

1. L-arogenate:NADP+ oxidoreductase, EC 1.3.1.78, 1.3.1.79
   NADP + Pretyrosine → NADPH + CO2 + L-Tyrosine  (cytosol)
   Genes: SBI_RS40550

2. ATP:shikimate 3-phosphotransferase, EC 2.7.1.71
   ATP + Shikimate ⇌ ADP + H+ + 3-phosphoshikimate  (cytosol)
   Genes: SBI_RS11490

3. Phosphoenolpyruvate:3-phosphoshikimate 5-O-(1-carboxyvinyl)-transferase, EC 2.5.1.19
   Phosphoenolpyruvate + 3-phosphoshikimate ⇌ Phosphate + 5-O--1-Carboxyvinyl-3-phosphoshikimate  (cytosol)
   Genes: SBI_RS19645

4. 5-O-(1-Carboxyvinyl)-3-phosphoshikimate phosphate-lyase (chorismate-forming), EC 4.2.3.5
   5-O--1-Carboxyvinyl-3-phosphoshikimate → Phosphate + Chorismate  (cytosol)
   Genes: SBI_RS11495

5. Chorismate pyruvate-lyase (amino-accepting), EC 4.1.3.27
   L-Glutamine + Chorismate → Pyruvate + L-Glutamate + H+ + Anthranilate  (cytosol)
   Genes: SBI_RS39025

6. N-(5-Phospho-D-ribosyl)anthranilate:pyrophosphate phosphoribosyl-transferase, EC 2.4.2.18
   Anthranilate + PRPP → PPi + H+ + N-5-phosphoribosyl-anthranilate  (cytosol)
   Genes: SBI_RS38450

7. N-(5-Phospho-beta-D-ribosyl)anthranilate ketol-isomerase, EC 5.3.1.24
   N-5-phosphoribosyl-anthranilate → 1-(2-carboxyphenylamino)-1-deoxyribulose 5-phosphate  (cytosol)

8. 1-(2-Carboxyphenylamino)-1-deoxy-D-ribulose-5-phosphate carboxy-lyase(cyclizing), EC 4.1.1.48
   H+ + 1-(2-carboxyphenylamino)-1-deoxyribulose 5-phosphate → H2O + CO2 + Indoleglycerol phosphate  (cytosol)

9. (1S,2R)-1-C-(indol-3-yl)glycerol 3-phosphate D-glyceraldehyde-3-phosphate-lyase, EC 4.1.2.8, 4.2.1.20
   Indoleglycerol phosphate ⇌ Glyceraldehyde3-phosphate + indol  (cytosol)
   Genes: SBI_RS39050 and SBI_RS39055

10. L-serine hydro-lyase (adding indole; L-tryptophan-forming), EC 4.2.1.122, 4.2.1.20
   L-Serine + indol → H2O + L-Tryptophan  (cytosol)
   Genes: SBI_RS39050 and SBI_RS39055

11. Chorismate pyruvatemutase, EC 5.4.99.5
   Chorismate → Prephenate  (cytosol)
   Genes: SBI_RS40545 or SBI_RS05285

12. prephenate hydro-lyase (decarboxylating; phenylpyruvate-forming), EC 4.2.1.51, 4.2.1.91
   H+ + Prephenate → H2O + CO2 + Phenylpyruvate  (cytosol)
   Genes: SBI_RS25950 or SBI_RS14230

13. L-arogenate:2-oxoglutarate aminotransferase, EC 2.6.1.57, 2.6.1.78
   Oxaloacetate + Pretyrosine ⇌ L-Aspartate + Prephenate  (cytosol)
   Genes: SBI_RS26085

14. chorismate pyruvate-lyase (amino-accepting; anthranilate-forming), EC 4.1.3.27
   NH3 + Chorismate → H2O + Pyruvate + H+ + Anthranilate  (cytosol)
   Genes: SBI_RS39025

15. Shikimate:NADP+ 3-oxidoreductase, EC 1.1.1.25, 1.1.1.282
   NADP + Shikimate ⇌ NADPH + H+ + 3-Dehydroshikimate  (cytosol)
   Genes: SBI_RS11500

16. Phosphoenolpyruvate:D-erythrose-4-phosphate C-(1-carboxyvinyl)transferase (phosphate hydrolysing, 2-carboxy-2-oxoethyl-forming), EC 2.5.1.54, 4.1.2.15
   H2O + Phosphoenolpyruvate + D-Erythrose4-phosphate → Phosphate + DAHP  (cytosol)
   Genes: SBI_RS38580

17. 2-Dehydro-3-deoxy-D-arabino-heptonate 7-phosphate phosphate-lyase (cyclyzing), EC 4.2.3.4
   DAHP → Phosphate + 5-Dehydroquinate  (cytosol)
   Genes: SBI_RS11485 or SBI_RS07675

18. 3-Dehydroquinate hydro-lyase, EC 4.2.1.10
   5-Dehydroquinate → H2O + 3-Dehydroshikimate  (cytosol)
   Genes: SBI_RS11480 and SBI_RS35820

19. L-arogenate:NAD+ oxidoreductase, EC 1.3.1.43, 1.3.1.79
   NAD + Pretyrosine → NADH + CO2 + L-Tyrosine  (cytosol)
   Genes: SBI_RS40550

Genes: SBI_RS39050, SBI_RS39055, SBI_RS40550, SBI_RS11490, SBI_RS11485, SBI_RS07675, SBI_RS39025, SBI_RS40545, SBI_RS05285, SBI_RS11500, SBI_RS25950, SBI_RS14230, SBI_RS11495, SBI_RS26085, SBI_RS38450, SBI_RS19645, SBI_RS11480, SBI_RS35820, SBI_RS38580